metacyc_16_0_correct_with_REVERSE (sthiele/pyasp): pyrimidine deoxyribonucleosides degradation
Organism: an organism or community that the file does not name
3 reactions.
The model file names no subsystems; reactions are grouped by the subsystem or pathway that their identifiers have in BiGG, VMH, KEGG or MetaCyc, so a group may be only a fragment of its pathway.

1. Thymidine:orthophosphate deoxyribosyltransferase (THYM-PHOSPH-RXN)
   phosphate: HO4P + thymidine: C10H14N2O5 ⇌ deoxyribose-1-phosphate: C5H9O7P + thymine: C5H6N2O2  (CCO-CYTOSOL)

2. deoxyuridine:orthophosphate 2-deoxy-D-ribosyltransferase (URA-PHOSPH-RXN)
   phosphate: HO4P + deoxyuridine: C9H12N2O5 ⇌ deoxyribose-1-phosphate: C5H9O7P + uracil: C4H4N2O2  (CCO-CYTOSOL)

3. Deoxycytidine aminohydrolase (CYTIDEAM-RXN)
   H2O: H2O + deoxycytidine: C9H13N3O4 → deoxyuridine: C9H12N2O5 + ammonia: H3N  (CCO-CYTOSOL)